Steroid degradation - Hydrogenophaga sp. BPS33
KEGG pathway hyn00984
Organism: Hydrogenophaga sp. BPS33 (Prokaryotes > Bacteria > Betaproteobacteria > Hydrogenophaga)
Projected from a reference pathway through KEGG orthologs, so not all of it need apply to this organism.
Class: Metabolism > Xenobiotics biodegradation and metabolism

Reactions
* Androsta-1,4-diene-3,17-dione => 9alpha-Hydroxyandrosta-1,4-diene-3,17-dione. Androsta-1,4-diene-3,17-dione + 2 Reduced ferredoxin + 2 H+ + Oxygen <=> 9alpha-Hydroxyandrosta-1,4-diene-3,17-dione + 2 Oxidized ferredoxin + H2O (R09860, EC 1.14.15.30). Catalysed by 3-ketosteroid 9alpha-monooxygenase subunit B: F9K07_31150.
* (2E)-3-[(3aS,4S,5R,7aS)-5-Hydroxy-7a-methyl-1-oxooctahydro-1H-inden-4-yl]prop-2-enoyl-CoA => 3-[(3aS,4S,5R,7aS)-5-Hydroxy-7a-methyl-1-oxooctahydro-1H-inden-4-yl]-3-hydroxypropanoyl-CoA. (2E)-3-[(3aS,4S,5R,7aS)-5-Hydroxy-7a-methyl-1-oxooctahydro-1H-inden-4-yl]prop-2-enoyl-CoA + H2O <=> 3-[(3aS,4S,5R,7aS)-5-Hydroxy-7a-methyl-1-oxooctahydro-1H-inden-4-yl]-3-hydroxypropanoyl-CoA (R13477, EC 4.2.1.-). Catalysed by enoyl-CoA hydratase: F9K07_23665.
* 3-[(3aS,4S,5R,7aS)-5-Hydroxy-7a-methyl-1-oxooctahydro-1H-inden-4-yl]-3-hydroxypropanoyl-CoA <=> 3-[(3aS,4S,5R,7aS)-5-Hydroxy-7a-methyl-1-oxooctahydro-1H-inden-4-yl]-3-oxopropanoyl-CoA (R13478). Catalysed by 3-hydroxyl acyl-CoA dehydrogenase: F9K07_00125.
* 3-[(3aS,4S,5R,7aS)-5-Hydroxy-7a-methyl-1-oxooctahydro-1H-inden-4-yl]-3-oxopropanoyl-CoA => Acetyl-CoA + (3aS,4S,5R,7aS)-5-Hydroxy-7a-methyl-1-oxooctahydro-1H-indene-4-carboxyl-CoA. 3-[(3aS,4S,5R,7aS)-5-Hydroxy-7a-methyl-1-oxooctahydro-1H-inden-4-yl]-3-oxopropanoyl-CoA + CoA <=> (3aS,4S,5R,7aS)-5-Hydroxy-7a-methyl-1-oxooctahydro-1H-indene-4-carboxyl-CoA + Acetyl-CoA (R13479, EC 2.3.1.16). Catalysed by acetyl-CoA acyltransferase: F9K07_02990, F9K07_03075, F9K07_05485, F9K07_07780, F9K07_14675.
* 9-Carboxy-6-methyl-3,7-dioxononanoyl-CoA => Acetyl-CoA + 7-Carboxy-4-methyl-5-oxoheptanoyl-CoA. 9-Carboxy-6-methyl-3,7-dioxononanoyl-CoA + CoA <=> 7-Carboxy-4-methyl-5-oxoheptanoyl-CoA + Acetyl-CoA (R13483, EC 2.3.1.16). Catalysed by acetyl-CoA acyltransferase: F9K07_02990, F9K07_03075, F9K07_05485, F9K07_07780, F9K07_14675.
* (2E)-7-Carboxy-4-methyl-5-oxohept-2-enoyl-CoA => 7-Carboxy-3-hydroxy-4-methyl-5-oxoheptanoyl-CoA. (2E)-7-Carboxy-4-methyl-5-oxohept-2-enoyl-CoA + H2O <=> 7-Carboxy-3-hydroxy-4-methyl-5-oxoheptanoyl-CoA (R13485, EC 4.2.1.-). Catalysed by enoyl-CoA hydratase: F9K07_22805.
* Delta4-Dafachronic acid => (25S)-3-Oxocholest-4-en-26-oyl-CoA. ATP + Delta4-Dafachronic acid + CoA <=> AMP + Diphosphate + (25S)-3-Oxocholest-4-en-26-oyl-CoA (R10770, EC 6.2.1.42). Catalysed by 3-oxocholest-4-en-26-oate---CoA ligase: F9K07_06005.
* (25S)-3-Oxocholest-4-en-26-oyl-CoA => 3-Oxocholest-4,24-dien-26-oyl-CoA. (25S)-3-Oxocholest-4-en-26-oyl-CoA + Acceptor <=> 3-Oxocholest-4,24-dien-26-oyl-CoA + Reduced acceptor (R13463, EC 1.3.99.-). Catalysed by 3-oxocholest-4-en-26-oyl-CoA dehydrogenase alpha subunit: F9K07_08160; 3-oxocholest-4-en-26-oyl-CoA dehydrogenase beta subunit: F9K07_08145.
* (25R)-3-Oxocholest-4-en-26-oate => (25R)-3-Oxocholest-4-en-26-oyl-CoA. (25R)-3-Oxocholest-4-en-26-oate + ATP + CoA <=> (25R)-3-Oxocholest-4-en-26-oyl-CoA + AMP + Diphosphate (R13461, EC 6.2.1.42). Catalysed by 3-oxocholest-4-en-26-oate---CoA ligase: F9K07_06005.
* (25R)-3-Oxocholest-4-en-26-oyl-CoA <=> (25S)-3-Oxocholest-4-en-26-oyl-CoA (R13462, EC 5.1.99.4). Catalysed by alpha-methylacyl-CoA racemase: F9K07_00095, F9K07_03065, F9K07_04250, F9K07_08005, F9K07_08135, F9K07_26150.
* 2-Hydroxy-cis-hex-2,4-dienoate => 4-Hydroxy-2-oxohexanoic acid. 2-Hydroxy-cis-hex-2,4-dienoate + H2O <=> 4-Hydroxy-2-oxohexanoic acid (R05864, EC 4.2.1.132). Catalysed by 2-oxopent-4-enoate/cis-2-oxohex-4-enoate hydratase: dmpE (F9K07_02750).
* 4-Hydroxy-2-oxohexanoic acid => Pyruvate + Propanal. Propanal + Pyruvate <=> 4-Hydroxy-2-oxohexanoic acid (R05298, EC 4.1.3.43). Catalysed by 4-hydroxy-2-oxovalerate/4-hydroxy-2-oxohexanoate aldolase: dmpG (F9K07_02775), dmpG (F9K07_11450), dmpG (F9K07_31030).
* Propanal <=> Propanoyl-CoA. Propanal + NAD+ + CoA <=> Propanoyl-CoA + NADH + H+ (R09097, EC 1.2.1.87). Catalysed by acetaldehyde/propanal dehydrogenase: F9K07_02770, F9K07_11455.
* 3,24-Dioxocholest-4-en-26-oyl-CoA => Propanoyl-CoA + 3-Oxochol-4-en-24-oyl-CoA. 3,24-Dioxocholest-4-en-26-oyl-CoA + CoA <=> 3-Oxochol-4-en-24-oyl-CoA + Propanoyl-CoA (R13467, EC 2.3.1.16). Catalysed by acetyl-CoA acyltransferase: F9K07_02990, F9K07_03075, F9K07_05485, F9K07_07780, F9K07_14675.
* 3,22-Dioxochol-4-en-24-oyl-CoA => Acetyl-CoA + 3-Oxopregnene-20-carboxyl-CoA. 3,22-Dioxochol-4-en-24-oyl-CoA + CoA <=> 3-Oxopregnene-20-carboxyl-CoA + Acetyl-CoA (R13471, EC 2.3.1.16). Catalysed by acetyl-CoA acyltransferase: F9K07_02990, F9K07_03075, F9K07_05485, F9K07_07780, F9K07_14675.
* 3-Oxo-4,17-pregnadiene-20-carboxyl-CoA => 17-Hydroxy-3-oxo-4-pregnene-20-carboxyl-CoA. 3-Oxo-4,17-pregnadiene-20-carboxyl-CoA + H2O <=> 17-Hydroxy-3-oxo-4-pregnene-20-carboxyl-CoA (R13473, EC 4.2.1.-). Catalysed by 3-oxo-4,17-pregnadiene-20-carboxyl-CoA hydratase alpha subunit: F9K07_08140.
* 17-Hydroxy-3-oxo-4-pregnene-20-carboxyl-CoA => Propanoyl-CoA + Androstenedione. 17-Hydroxy-3-oxo-4-pregnene-20-carboxyl-CoA <=> Androstenedione + Propanoyl-CoA (R13474, EC 4.1.3.-). Catalysed by 17-hydroxy-3-oxo-4-pregnene-20-carboxyl-CoA lyase: F9K07_08155.
